Gut microbiome atlas model msp_0084: Reactions with no subsystem (part 1 of 3)
Organism: Prevotella sp. RUG457 & sp. RUG782 & sp. CAG:386 (metagenomic species pangenome msp_0084)
543 reactions.

1. Ferrocytochrome-c:hydrogen-peroxide oxidoreductase (rxn00014), EC 1.11.1.5
   H2O2 + 2 H+ + 2 Cytochrome c2+ => 2 H2O + 2 Cytochrome c3+  (cytosol)

2. Raffinose:raffinose alpha-D-galactosyltransferase (rxn00031), EC 2.4.1.166
   2 Melitose <=> Sucrose + 1F-alpha-D-Galactosylraffinose  (cytosol)

3. 4-(4-Deoxy-beta-D-gluc-4-enuronosyl)-D-galacturonate lyase (rxn00047), EC 4.2.2.6
   4-(4-Deoxy-beta-D-gluc-4-enuronosyl)-D-galacturonate => 2 5-Dehydro-4-deoxy-D-glucuronate  (cytosol)

4. Benzenediol:oxygen oxidoreductase (rxn00059), EC 1.10.3.2
   O2 + 4 H+ + 4 Benzenediol => 2 H2O + 4 Quinol  (cytosol)

5. Triphosphate phosphohydrolase (rxn00106), EC 3.6.1.25, 3.6.1.1
   Phosphate + PPi => H2O + Triphosphate  (cytosol)

6. ATP:polyphosphate phosphotransferase (rxn00104), EC 2.7.4.1
   ADP + H+ + Triphosphate => ATP + PPi  (cytosol)

7. adenylate kinase (Inorganic triphosphate) (rxn10052), EC 2.7.4.3
   AMP + H+ + Triphosphate <=> ADP + PPi  (cytosol)

8. S-Adenosyl-L-homocysteine aminohydrolase (rxn00142), EC 3.5.4.28
   NH3 + S-Inosyl-L-homocysteine => H2O + S-Adenosyl-homocysteine + H+  (cytosol)

9. S-Adenosyl-L-methionine:uroporphyrin-III C-methyltransferase (rxn02776), EC 2.1.1.107
   2 S-Adenosyl-L-methionine + 2 H+ + Uroporphyrin III <=> 2 S-Adenosyl-homocysteine + Sirohydrochlorin  (cytosol)

10. S-adenosyl-L-methionine:arsenite As-methyltransferase (rxn04009), EC 2.1.1.137
   S-Adenosyl-L-methionine + Arsenite <=> S-Adenosyl-homocysteine + 2 H+ + Methylarsonate  (cytosol)

11. uroporphyrinogen methyltransferase (rxn09557), EC 2.1.1.107
   2 S-Adenosyl-L-methionine + UroporphyrinogenIII <=> 2 S-Adenosyl-homocysteine + 4 H+ + Sirohydrochlorin  (cytosol)

12. sirohydrochlorin ferrochelatase (rxn12221)
   Fe2+ + Sirohydrochlorin <=> 2 H+ + Siroheme  (cytosol)

13. Biomass_Bacteria
   54.613 H2O + 59.98 ATP + 0.001787 NAD + 4.5e-05 NADH + 0.000335 NADPH + 0.000112 NADP + 0.000168 CoA + 0.01128 NH3 + 0.000223 FAD + 0.000223 Pyridoxal phosphate + 0.000223 S-Adenosyl-L-methionine + 0.000279 Acetyl-CoA + 0.2557 L-Glutamate + 0.000223 Heme + 0.003008 Mn2+ + 0.5953 Glycine + 0.003008 Zn2+ + 0.4991 L-Alanine + 0.2091 GTP + 0.3334 L-Lysine + 0.2342 L-Aspartate + 0.000223 GSH + 0.00376 Sulfate + 0.2874 L-Arginine + 0.1298 CTP + 0.2557 L-Glutamine + 0.2097 L-Serine + 0.000223 TPP + 0.003008 Cu2+ + 0.1493 L-Methionine + 0.1401 UTP + 0.004512 Ca2+ + 0.05523 L-Tryptophan + 0.18 L-Phenylalanine + 0.134 L-Tyrosine + 3.1e-05 Malonyl-CoA + 9.8e-05 Succinyl-CoA + 0.08899 L-Cysteine + 0.000223 Tetrahydrofolate + 0.004512 Cl- + 0.4378 L-Leucine + 0.02481 dATP + 0.03327 Putrescine + 0.0921 L-Histidine + 0.000223 5-10-Methylenetetrahydrofolate + 0.2148 L-Proline + 0.2342 L-Asparagine + 0.003008 Co2+ + 0.4119 L-Valine + 0.2465 L-Threonine + 0.000223 10-Formyltetrahydrofolate + 0.000223 Chorismate + 0.000223 Riboflavin + 0.02561 dGTP + 0.007519 Mg + 0.006744 Spermidine + 0.2823 L-Isoleucine + 0.000223 5-Methyltetrahydrofolate + 0.02561 dCTP + 0.02481 TTP + 0.000223 Siroheme + 5.5e-05 Bactoprenyl diphosphate + 0.006767 Fe2+ + 0.006767 fe3 + 0.001345 two linked disacharide tripeptide murein units (uncrosslinked, middle of chain) + 0.000605 two disacharide linked murein units, tripeptide crosslinked tetrapeptide (A2pm->D-ala) (middle of chain) + 0.005381 two linked disacharide tetrapeptide murein units (uncrosslinked, middle of chain) + 0.005448 two disacharide linked murein units, tetrapeptide corsslinked tetrapeptide (A2pm->D-ala) (middle of chain) + 0.000673 three disacharide linked murein units (tetrapeptide crosslinked tetrapeptide (A2pm->D-ala) & tetrapeptide corsslinked tetrapeptide (A2pm->D-ala)) (middle of chain) => 59.81 ADP + 58.8062 Phosphate + 0.7498 PPi + 59.81 H+ + Biomass  (cytosol)

14. Acetamide amidohydrolase (rxn00231), EC 3.5.1.4
   H2O + Acetamide => NH3 + Acetate  (cytosol)

15. Acyl-CoA:acetate CoA-transferase (rxn05833), EC 2.8.3.8
   Acetate + Acyl-CoA <=> Acetyl-CoA + Alkanate  (cytosol)

16. Acetyl-CoA:maltose O-acetyltransferase (rxn01133), EC 2.3.1.79
   Acetyl-CoA + Maltose => CoA + Acetyl-maltose  (cytosol)

17. Acetyl-CoA:kanamycin-B N6'-acetyltransferase (rxn01379), EC 2.3.1.82
   Acetyl-CoA + Bekanamycin => CoA + H+ + N6'-Acetylkanamycin-B  (cytosol)

18. dTDP-4-acetamido-4,6-dideoxy-D-glucose:2-oxoglutarate (rxn01998), EC 2.6.1.33
   CoA + 2-Oxoglutarate + H+ + dTDP-4-acetamido-4,6-dideoxy-D-glucose <=> Acetyl-CoA + L-Glutamate + dTDP-4-oxo-6-deoxy-D-glucose  (cytosol)

19. Acetyl-CoA:chloramphenicol O3-acetyltransferase (rxn02199), EC 2.3.1.28
   Acetyl-CoA + Chloramphenicol => CoA + Chloramphenicol 3-acetate  (cytosol)

20. Acyl-CoA:beta-D-galactoside 6-acetyltransferase (rxn06190), EC 2.3.1.18
   Acetyl-CoA + beta-D-Galactoside => CoA + 6-Acetyl-beta-D-galactoside  (cytosol)

21. Acetyl-CoA:carbon-dioxide ligase (ADP-forming) (rxn06673), EC 6.4.1.2
   Acetyl-CoA + Carboxybiotin-carboxyl-carrier protein => Malonyl-CoA + Holo-[carboxylase]  (cytosol)

22. Acetyl-CoA:heparan-alpha-D-glucosaminide N-acetyltransferase (rxn06699), EC 2.3.1.78
   Acetyl-CoA + Heparan sulfate alpha-D-glucosaminide <=> CoA + Heparan sulfate N-acetyl-alpha-D-glucosaminide  (cytosol)

23. D-glucose O-acetyltransferase (rxn08607), EC 2.3.1.79
   Acetyl-CoA + D-Glucose => CoA + 6-Acetyl-D-glucose  (cytosol)

24. Acetyl-CoA:hexanoate-CoA transferase (rxn08733), EC 2.8.3.8
   Acetyl-CoA + Hexanoate <=> Acetate + Hexanoyl-CoA  (cytosol)

25. Spermidine acetyltransferase (N8) (rxn09265), EC 2.3.1.57
   Acetyl-CoA + Spermidine => CoA + H+ + N8-Acetylspermidine  (cytosol)

26. Spermidine acetyltransferase (spermine) (rxn09949), EC 2.3.1.57
   2 Acetyl-CoA + Spermine => 2 CoA + 2 H+ + N1,N12-Diacetylspermine  (cytosol)

27. acetyl-CoA:phosphinothricin N-acetyltransferase (rxn14279), EC 2.3.1.183
   Acetyl-CoA + Phosphinothricin <=> CoA + N-Acetylphinothricin  (cytosol)

28. 10-Formyltetrahydrofolate:L-glutamate ligase (ADP-forming) (rxn01210), EC 6.3.2.12, 6.3.2.17
   ATP + L-Glutamate + 10-Formyltetrahydrofolate => ADP + Phosphate + H+ + 10-Formyl-THF-L-glutamate  (cytosol)

29. 10-Formyltetrahydrofolyl L-glutamate:L-glutamate gamma-ligase (rxn06882), EC 6.3.2.17
   ATP + L-Glutamate + 10-Formyl-THF-L-glutamate => ADP + Phosphate + H+ + 10-Formyl-THF-polyglutamate  (cytosol)

30. Aromatic-amino-acid:2-oxoglutarate aminotransferase (rxn02236), EC 2.6.1.57
   L-Glutamate + Aromatic oxo acid => 2-Oxoglutarate + 3 H+ + Aromatic amino acid  (cytosol)

31. 4-Hydroxy-L-glutamate:2-oxoglutarate aminotransferase (rxn02339), EC 2.6.1.23, 2.6.1.1
   2-Oxoglutarate + 4-Hydroxy-L-glutamate <=> L-Glutamate + 4-Hydroxy-2-oxoglutarate  (cytosol)

32. L-Glutamate:ferredoxin oxidoreductase (transaminating) (rxn05760), EC 1.4.7.1
   2 L-Glutamate + Oxidizedferredoxin <=> 2-Oxoglutarate + L-Glutamine + 2 H+ + Reducedferredoxin  (cytosol)

33. Oxalosuccinate:NADP+ oxidoreductase (decarboxylating) (rxn05794), EC 1.1.1.42
   NADPH + CO2 + 2-Oxoglutarate => NADP + 2 H+ + Oxalosuccinate  (cytosol)

34. 2-oxoglutarate synthase (rev) (rxn05939), EC 1.2.7.3
   CO2 + H+ + Succinyl-CoA + Reducedferredoxin <=> CoA + 2-Oxoglutarate + Oxidizedferredoxin  (cytosol)

35. rxn11732, EC 1.1.1.95
   NADH + 2-Oxoglutarate + H+ => NAD + 2-Hydroxyglutarate  (cytosol)

36. rxn05938, EC 1.2.7.1
   CoA + Pyruvate + Oxidizedferredoxin => CO2 + Acetyl-CoA + H+ + Reducedferredoxin  (cytosol)

37. 2-oxobutanoate:ferredoxin 2-oxidoreductase (CoA-propionylating) (rxn05940), EC 1.2.7.1, 1.2.7.2
   CoA + 2-Oxobutyrate + Oxidizedferredoxin <=> CO2 + H+ + Propionyl-CoA + Reducedferredoxin  (cytosol)

38. 3-(indol-3-yl)pyruvate:ferredoxin oxidoreductase (rxn07193), EC 1.2.7.8
   CO2 + H+ + S-2-(Indol-3-yl)acetyl-CoA + Reducedferredoxin => CoA + Indolepyruvate + Oxidizedferredoxin  (cytosol)

39. rxn04286
   dTDP-4-oxo-6-deoxy-D-glucose <=> dTDP-3-oxo-6-deoxy-D-glucose  (cytosol)

40. Acetyl-CoA:glycine C-acetyltransferase (rxn00273), EC 2.3.1.29
   CoA + 2-Amino-acetoacetate => Acetyl-CoA + Glycine  (cytosol)

41. Glycodeoxycholate amidohydrolase (rxn03094), EC 3.5.1.24
   H2O + Glycodeoxycholate <=> Glycine + Deoxycholate  (cytosol)

42. aminopeptidase (pro-gly) (rxn08133), EC 3.4.11.2
   H2O + L-Prolinylglycine <=> Glycine + L-Proline  (cytosol)

43. glycine-cleavage complex (lipoamide), mitochondrial (rxn09499), EC 1.4.4.2
   Glycine + H+ + Lipoamide <=> CO2 + S-aminomethyldihydrolipoamide  (cytosol)

44. glycine-cleavage system (lipoamide) irreversible, mitochondrial (rxn09498), EC 2.1.2.10
   Tetrahydrofolate + S-aminomethyldihydrolipoamide <=> NH3 + 5-10-Methylenetetrahydrofolate + Dihydrolipoamide  (cytosol)

45. 5-Methyltetrahyfrofolate:(acceptor) oxidoreductase (rxn00909), EC 1.5.1.20, 1.7.99.5
   5-10-Methylenetetrahydrofolate + FADH2 <=> FAD + 5-Methyltetrahydrofolate  (cytosol)

46. TMDSf (rxn11007), EC 2.1.1.45
   5-10-Methylenetetrahydrofolate + dUMP + FMNH2 <=> FMN + Tetrahydrofolate + dTMP  (cytosol)

47. PDH2 (rxn10951), EC 1.2.7.1
   CoA + Pyruvate + FMN + H+ => CO2 + Acetyl-CoA + FMNH2  (cytosol)

48. 5,6,7,8-Tetrahydrofolate:NAD+ oxidoreductase (rxn00685), EC 1.5.1.3
   NAD + Tetrahydrofolate => NADH + 3 H+ + Folate  (cytosol)

49. 5,6,7,8-Tetrahydrofolate:NADP+ oxidoreductase (rxn00687), EC 1.5.1.3
   NADP + Tetrahydrofolate => NADPH + 3 H+ + Folate  (cytosol)

50. Dihydrolipoamide:NAD+ oxidoreductase (rxn01241), EC 1.8.1.4
   NAD + Dihydrolipoamide <=> NADH + H+ + Lipoamide  (cytosol)

51. thiazole phosphate synthesis (xylulose 5-phosphate), yeast-specific (rxn09631)
   Glycine + H+ + L-Cysteine + D-Xylulose5-phosphate + O-Acetyl-L-homoserine => 3 H2O + CO2 + NH3 + Pyruvate + Acetate + GABA + 4-Methyl-5--2-phosphoethyl-thiazole  (cytosol)

52. Cystathionine L-homocysteine-lyase (deaminating) (rxn00950), EC 4.4.1.8
   H2O + Cystathionine <=> NH3 + Pyruvate + Homocysteine  (cytosol)

53. 2-Acetolactate pyruvate-lyase (carboxylating) (rxn02185), EC 2.2.1.6
   TPP + ALCTT <=> Pyruvate + 2-Hydroxyethyl-ThPP  (cytosol)

54. Phosphoenolpyruvate:protein-L-histidine N-pros-phosphotransferase (rxn06200), EC 2.7.3.9
   Pyruvate + H+ + Protein N-pros-phosphohistidine => Phosphoenolpyruvate + Protein histidine  (cytosol)

55. CTP:pyruvate O2-phosphotransferase (rxn00411), EC 2.7.1.40
   Phosphoenolpyruvate + CDP => Pyruvate + CTP  (cytosol)

56. rxn90004, EC 2.7.1.40
   Pyruvate + dCTP <=> Phosphoenolpyruvate + dCDP  (cytosol)

57. UTP:pyruvate O2-phosphotransferase (rxn00460), EC 2.7.1.40
   UDP + Phosphoenolpyruvate => Pyruvate + UTP  (cytosol)

58. rxn90005, EC 2.7.1.40
   Pyruvate + TTP <=> Phosphoenolpyruvate + dTDP  (cytosol)

59. ITP:pyruvate O2-phosphotransferase (rxn00517), EC 2.7.1.40
   Phosphoenolpyruvate + IDP => Pyruvate + ITP  (cytosol)

60. ITP:D-fructose-6-phosphate 1-phosphotransferase (rxn00557), EC 2.7.1.11
   ITP + D-fructose-6-phosphate => IDP + D-fructose-1,6-bisphosphate  (cytosol)

61. adentylate kinase (ITP) (rxn08067), EC 2.7.4.3
   AMP + ITP <=> ADP + IDP  (cytosol)

62. ITP:Sedoheptulose 7-phosphate 1-phosphotransferase (rxn01348), EC 2.7.1.11
   ITP + Sedoheptulose7-phosphate => IDP + Sedoheptulose 1,7-bisphosphate  (cytosol)

63. UTP:D-fructose-6-phosphate 1-phosphotransferase (rxn00556), EC 2.7.1.11
   UTP + D-fructose-6-phosphate => UDP + D-fructose-1,6-bisphosphate  (cytosol)

64. UTP:Sedoheptulose 7-phosphate 1-phosphotransferase (rxn01347), EC 2.7.1.11
   UTP + Sedoheptulose7-phosphate => UDP + Sedoheptulose 1,7-bisphosphate  (cytosol)

65. UDP-N-acetylglucosamine diphosphorylase (rxn09486), EC 2.7.7.23
   UTP + N-Acetyl-D-glucosamine1-phosphate <=> PPi + UDP-N-acetyl-D-galactosamine  (cytosol)

66. UDP-N-acetyl-D-galactosamine:D-glucuronyl-N-acetyl-1,3-beta-D- (rxn06741), EC 2.4.1.175
   UDP-N-acetyl-D-galactosamine + D-Glucuronyl-N-acetyl-1,3-beta-D-galactosaminylproteoglycan <=> UDP + N-Acetyl-beta-D-galactosaminyl-1,4-beta-D-glucuronyl-N-acetyl-1,3- beta-D-galactosaminylproteoglycan  (cytosol)

67. UDP-N-acetyl-D-galactosamine pyrophosphohydrolase (periplasm) (rxn09340), EC 3.6.1.45
   H2O + UDP-N-acetyl-D-galactosamine => UMP + N-Acetyl-D-galactosamine 1-phosphate  (cytosol)

68. UDPMurAc(oyl-L-Ala-D-gamma-Glu-L-Lys-D-Ala-D-Ala):undecaprenyl- (rxn03902), EC 2.7.8.13
   Undecaprenylphosphate + UDP-N-acetylmuramoyl-L-alanyl-D-glutamyl-L-lysyl-D-alanyl-D-alanine <=> UMP + N-acetylmuramoyl-L-alanyl-D-glutamyl-L-lysyl-D-alanyl-D-alanine-diphosphoundecaprenol  (cytosol)

69. UDP-N-acetylglucosamine-N-acetylmuramyl-(pentapeptide)pyrophosphoryl-undecaprenol N-acetylglucosamine transferase (rxn03405), EC 2.4.1.227
   UDP-N-acetylglucosamine + N-acetylmuramoyl-L-alanyl-D-glutamyl-L-lysyl-D-alanyl-D-alanine-diphosphoundecaprenol <=> UDP + Undecaprenyl-diphospho-N-acetylmuramoyl-(N-acetylglucosamine)-L-alanyl-D-glutamyl-L-lysyl-D-alanyl-D-alanine  (cytosol)

70. Undecaprenyl-diphospho-N-acetylmuramoyl-(N-acetylglucosamine)- (rxn03406), EC 6.3.1.2
   ATP + NH3 + Undecaprenyl-diphospho-N-acetylmuramoyl-(N-acetylglucosamine)-L-alanyl-D-glutamyl-L-lysyl-D-alanyl-D-alanine => ADP + Phosphate + H+ + Undecaprenyl-diphospho-N-acetylmuramoyl-(N-acetylglucosamine)-L-alanyl-D-glutaminyl-L-lysyl-D-alanyl-D-alanine  (cytosol)

71. N-acetyl-D-galactosamine 1-phosphatase (periplasm) (rxn08035), EC 3.1.3.10
   H2O + N-Acetyl-D-galactosamine 1-phosphate => Phosphate + H+ + N-Acetyl-D-chondrosamine  (cytosol)

72. CTP:D-fructose-6-phosphate 1-phosphotransferase (rxn00554), EC 2.7.1.11
   CTP + D-fructose-6-phosphate => CDP + D-fructose-1,6-bisphosphate  (cytosol)

73. CTP:Sedoheptulose 7-phosphate 1-phosphotransferase (rxn01346), EC 2.7.1.11
   CTP + Sedoheptulose7-phosphate => CDP + Sedoheptulose 1,7-bisphosphate  (cytosol)

74. CTP:N-acylneuraminate cytidylyltransferase (rxn01892), EC 2.7.7.43
   CTP + N-Acylneuraminate => PPi + CMP-N-acylneuraminate  (cytosol)

75. CDP-diacylglycerol synthetase (n-C12:0) (rxn08306), EC 2.7.7.41
   CTP + 1,2-didodecanoyl-sn-glycerol 3-phosphate <=> PPi + CDP-1,2-didodecanoylglycerol  (cytosol)

76. Phosphatidylglycerol synthase (n-C12:0) (rxn09108), EC 2.7.8.5
   Glycerol-3-phosphate + CDP-1,2-didodecanoylglycerol <=> CMP + Phosphatidylglycerophosphate didodecanoyl  (cytosol)

77. phosphatidylglycerol phosphate phosphatase (n-C14:0) (rxn09101), EC 3.1.3.27
   H2O + Phosphatidylglycerophosphate didodecanoyl => Phosphate + H+ + Phosphatidylglycerol didodecanoyl  (cytosol)

78. Phosphatidylserine syntase (n-C12:0) (rxn09205), EC 2.7.8.8
   L-Serine + CDP-1,2-didodecanoylglycerol => CMP + H+ + phosphatidylserine didodecanoyl  (cytosol)

79. Phosphatidylserine decarboxylase (n-C12:0) (rxn09197), EC 4.1.1.65
   2 H+ + phosphatidylserine didodecanoyl <=> CO2 + phosphatidylethanolamine didodecanoyl  (cytosol)

80. CDP-diacylglycerol synthetase (n-C14:0) (rxn08307), EC 2.7.7.41
   CTP + 1,2-ditetradecanoyl-sn-glycerol 3-phosphate <=> PPi + CDP-1,2-ditetradecanoylglycerol  (cytosol)

81. Phosphatidylglycerol synthase (n-C14:0) (rxn09109), EC 2.7.8.5
   Glycerol-3-phosphate + CDP-1,2-ditetradecanoylglycerol <=> CMP + Phosphatidylglycerophosphate ditetradecanoyl  (cytosol)

82. phosphatidylglycerol phosphate phosphatase (n-C14:0) (rxn09102), EC 3.1.3.27
   H2O + Phosphatidylglycerophosphate ditetradecanoyl => Phosphate + H+ + Phosphatidylglycerol ditetradecanoyl  (cytosol)

83. Phosphatidylserine syntase (n-C14:0) (rxn09206), EC 2.7.8.8
   L-Serine + CDP-1,2-ditetradecanoylglycerol => CMP + H+ + phosphatidylserine ditetradecanoyl  (cytosol)

84. Phosphatidylserine decarboxylase (n-C14:0) (rxn09198), EC 4.1.1.65
   2 H+ + phosphatidylserine ditetradecanoyl <=> CO2 + phosphatidylethanolamine ditetradecanoyl  (cytosol)

85. CDP-diacylglycerol synthetase (n-C14:1) (rxn08308), EC 2.7.7.41
   CTP + 1,2-ditetradec-7-enoyl-sn-glycerol 3-phosphate <=> PPi + CDP-1,2-ditetradec-7-enoylglycerol  (cytosol)

86. Phosphatidylglycerol synthase (n-C14:1) (rxn09110), EC 2.7.8.5
   Glycerol-3-phosphate + CDP-1,2-ditetradec-7-enoylglycerol <=> CMP + Phosphatidylglycerophosphate ditetradec-7-enoyl  (cytosol)

87. phosphatidylglycerol phosphate phosphatase (n-C14:1) (rxn09103), EC 3.1.3.27
   H2O + Phosphatidylglycerophosphate ditetradec-7-enoyl => Phosphate + H+ + Phosphatidylglycerol ditetradec-7-enoyl  (cytosol)

88. Phosphatidylserine syntase (n-C14:1) (rxn09207), EC 2.7.8.8
   L-Serine + CDP-1,2-ditetradec-7-enoylglycerol => CMP + H+ + phosphatidylserine ditetradec-7-enoyl  (cytosol)

89. Phosphatidylserine decarboxylase (n-C14:1) (rxn09199), EC 4.1.1.65
   2 H+ + phosphatidylserine ditetradec-7-enoyl <=> CO2 + phosphatidylethanolamine ditetradec-7-enoyl  (cytosol)

90. CDP-diacylglycerol synthetase (n-C16:0) (rxn08309), EC 2.7.7.41
   CTP + 1,2-dihexadecanoyl-sn-glycerol 3-phosphate <=> PPi + CDP-1,2-dihexadecanoylglycerol  (cytosol)

91. Phosphatidylglycerol synthase (n-C16:0) (rxn09111), EC 2.7.8.5
   Glycerol-3-phosphate + CDP-1,2-dihexadecanoylglycerol => CMP + Phosphatidylglycerophosphate dihexadecanoyl  (cytosol)

92. phosphatidylglycerol phosphate phosphatase (n-C16:0) (rxn09104), EC 3.1.3.27
   H2O + Phosphatidylglycerophosphate dihexadecanoyl => Phosphate + H+ + Phosphatidylglycerol dihexadecanoyl  (cytosol)

93. Phosphatidylserine syntase (n-C16:0) (rxn09208), EC 2.7.8.8
   L-Serine + CDP-1,2-dihexadecanoylglycerol => CMP + H+ + phosphatidylserine dihexadecanoyl  (cytosol)

94. Phosphatidylserine decarboxylase (n-C16:0) (rxn09200), EC 4.1.1.65
   2 H+ + phosphatidylserine dihexadecanoyl <=> CO2 + phosphatidylethanolamine dihexadecanoyl  (cytosol)

95. CDP-diacylglycerol synthetase (n-C16:1) (rxn08310), EC 2.7.7.41
   CTP + 1,2-dihexadec-9-enoyl-sn-glycerol 3-phosphate <=> PPi + CDP-1,2-dihexadec-9-enoylglycerol  (cytosol)

96. Phosphatidylglycerol synthase (n-C16:1) (rxn09112), EC 2.7.8.5
   Glycerol-3-phosphate + CDP-1,2-dihexadec-9-enoylglycerol <=> CMP + Phosphatidylglycerophosphate dihexadec-9-enoyl  (cytosol)

97. phosphatidylglycerol phosphate phosphatase (n-C16:1) (rxn09105), EC 3.1.3.27
   H2O + Phosphatidylglycerophosphate dihexadec-9-enoyl => Phosphate + H+ + Phosphatidylglycerol dihexadec-9-enoyl  (cytosol)

98. cyclopropane fatty acid synthase (Phosphatidylglycerol, n-C16:0) (rxn08207), EC 2.1.1.79
   2 S-Adenosyl-L-methionine + Phosphatidylglycerol dihexadec-9-enoyl => 2 S-Adenosyl-homocysteine + 2 H+ + cyclopropane phosphatidylglycerol dihexadec-9,10-cyclo-anoyl  (cytosol)

99. Phosphatidylserine syntase (n-C16:1) (rxn09209), EC 2.7.8.8
   L-Serine + CDP-1,2-dihexadec-9-enoylglycerol => CMP + H+ + phosphatidylserine dihexadec-9-enoyl  (cytosol)

100. Phosphatidylserine decarboxylase (n-C16:1) (rxn09201), EC 4.1.1.65
   2 H+ + phosphatidylserine dihexadec-9-enoyl <=> CO2 + phosphatidylethanolamine dihexadec-9enoyl  (cytosol)

101. cyclopropane fatty acid synthase (Phosphatidylethanolamine, n-C16:0) (rxn08206), EC 2.1.1.79
   2 S-Adenosyl-L-methionine + phosphatidylethanolamine dihexadec-9enoyl => 2 S-Adenosyl-homocysteine + 3 H+ + cyclopropane phosphatidylethanolamine dihexadec-9,10-cyclo-anoyl  (cytosol)

102. CDP-diacylglycerol synthetase (n-C18:0) (rxn08311), EC 2.7.7.41
   CTP + 1,2-dioctadecanoyl-sn-glycerol 3-phosphate <=> PPi + CDP-1,2-dioctadecanoylglycerol  (cytosol)

103. Phosphatidylglycerol synthase (n-C18:0) (rxn09113), EC 2.7.8.5
   Glycerol-3-phosphate + CDP-1,2-dioctadecanoylglycerol <=> CMP + Phosphatidylglycerophosphate dioctadecanoyl  (cytosol)

104. phosphatidylglycerol phosphate phosphatase (n-C18:0) (rxn09106), EC 3.1.3.27
   H2O + Phosphatidylglycerophosphate dioctadecanoyl => Phosphate + H+ + Phosphatidylglycerol dioctadecanoyl  (cytosol)

105. Phosphatidylserine syntase (n-C18:0) (rxn09210), EC 2.7.8.8
   L-Serine + CDP-1,2-dioctadecanoylglycerol => CMP + H+ + phosphatidylserine dioctadecanoyl  (cytosol)

106. Phosphatidylserine decarboxylase (n-C18:0) (rxn09202), EC 4.1.1.65
   2 H+ + phosphatidylserine dioctadecanoyl <=> CO2 + phosphatidylethanolamine dioctadecanoyl  (cytosol)

107. CDP-diacylglycerol synthetase (n-C18:1) (rxn08312), EC 2.7.7.41
   CTP + 1,2-dioctadec-11-enoyl-sn-glycerol 3-phosphate <=> PPi + CDP-1,2-dioctadec-11-enoylglycerol  (cytosol)

108. Phosphatidylglycerol synthase (n-C18:1) (rxn09114), EC 2.7.8.5
   Glycerol-3-phosphate + CDP-1,2-dioctadec-11-enoylglycerol <=> CMP + Phosphatidylglycerophosphate dioctadec-11-enoyl  (cytosol)

109. phosphatidylglycerol phosphate phosphatase (n-C18:1) (rxn09107), EC 3.1.3.27
   H2O + Phosphatidylglycerophosphate dioctadec-11-enoyl => Phosphate + H+ + Phosphatidylglycerol dioctadec-11-enoyl  (cytosol)

110. cyclopropane fatty acid synthase (Phosphatidylglycerol, n-C18:0) (rxn08209), EC 2.1.1.79
   2 S-Adenosyl-L-methionine + Phosphatidylglycerol dioctadec-11-enoyl => 2 S-Adenosyl-homocysteine + 2 H+ + cyclopropane phosphatidylglycerol dioctadec-11,12-cyclo-anoyl  (cytosol)

111. Phosphatidylserine syntase (n-C18:1) (rxn09211), EC 2.7.8.8
   L-Serine + CDP-1,2-dioctadec-11-enoylglycerol => CMP + H+ + phosphatidylserine dioctadec-11-enoyl  (cytosol)

112. Phosphatidylserine decarboxylase (n-C18:1) (rxn09203), EC 4.1.1.65
   2 H+ + phosphatidylserine dioctadec-11-enoyl <=> CO2 + phosphatidylethanolamine dioctadec-11-enoyl  (cytosol)

113. cyclopropane fatty acid synthase (Phosphatidylethanolamine, n-C18:0) (rxn08208), EC 2.1.1.79
   2 S-Adenosyl-L-methionine + phosphatidylethanolamine dioctadec-11-enoyl => 2 S-Adenosyl-homocysteine + 3 H+ + cyclopropane phosphatidylethanolamine dioctadec-11,12-cyclo-anoyl  (cytosol)

114. ribonucleoside-triphosphate reductase (CTP) (flavodoxin) (rxn09237)
   CTP + flavodoxin (reduced) <=> H2O + dCTP + flavodoxin (oxidized)  (cytosol)

115. flavodoxin reductase (NADPH) (rxn08519), EC 1.18.1.2
   NADPH + H+ + flavodoxin (oxidized) <=> NADP + flavodoxin (reduced)  (cytosol)

116. ribonucleoside-triphosphate reductase (ATP) (flavodoxin) (rxn09235)
   ATP + flavodoxin (reduced) <=> H2O + dATP + flavodoxin (oxidized)  (cytosol)

117. rxn90003, EC 2.7.2.3
   H+ + dATP + 3-Phosphoglycerate <=> dADP + 1,3-Bisphospho-D-glycerate  (cytosol)

118. rxn90002, EC 2.7.2.3
   H+ + 3-Phosphoglycerate + dGTP <=> 1,3-Bisphospho-D-glycerate + dGDP  (cytosol)

119. mevalonate kinase (ctp) (rxn09616), EC 2.7.1.36
   CTP + Mevalonic acid => CDP + 5-phosphomevalonate  (cytosol)

120. phosphopantothenate-cysteine ligase (rxn10003), EC 6.3.2.5
   CTP + L-Cysteine + 4-phosphopantothenate => Phosphate + H+ + CDP + (R)-4'-Phosphopantothenoyl-L-cysteine  (cytosol)

121. isoheptadecanoyl-phosphatidate cytidylyltransferase (rxn10220), EC 2.7.7.41
   CTP + 1,2-diisoheptadecanoyl-sn-glycerol 3-phosphate <=> PPi + CDP-1,2-diisoheptadecanoylglycerol  (cytosol)

122. isoheptadecanoyl-CDPdiacylglycerol-serine O-phosphatidyltransferase (rxn10226), EC 2.7.8.8
   L-Serine + CDP-1,2-diisoheptadecanoylglycerol => CMP + H+ + Diisoheptadecanoylphosphatidylserine  (cytosol)

123. isoheptadecanoyl-CDPdiacylglycerol:sn-glycerol-3-phosphate 3-phosphatidyltransferase (rxn10259), EC 2.7.8.5
   Glycerol-3-phosphate + CDP-1,2-diisoheptadecanoylglycerol => CMP + Diisoheptadecanoylphosphatidylglycerophosphate  (cytosol)

124. isoheptadecanoyl-Phosphatidylglycerophosphate phosphohydrolase (rxn10265), EC 3.1.3.27
   H2O + Diisoheptadecanoylphosphatidylglycerophosphate => Phosphate + H+ + Diisoheptadecanoylphosphatidylglycerol  (cytosol)

125. anteisoheptadecanoyl-phosphatidate cytidylyltransferase (rxn10221), EC 2.7.7.41
   CTP + 1,2-dianteisoheptadecanoyl-sn-glycerol 3-phosphate <=> PPi + CDP-1,2-dianteisoheptadecanoylglycerol  (cytosol)

126. anteisoheptadecanoyl-CDPdiacylglycerol-serine O-phosphatidyltransferase (rxn10227), EC 2.7.8.8
   L-Serine + CDP-1,2-dianteisoheptadecanoylglycerol => CMP + H+ + Dianteisoheptadecanoylphosphatidylserine  (cytosol)

127. anteisoheptadecanoyl-CDPdiacylglycerol:sn-glycerol-3-phosphate 3-phosphatidyltransferase (rxn10260), EC 2.7.8.5
   Glycerol-3-phosphate + CDP-1,2-dianteisoheptadecanoylglycerol => CMP + Dianteisoheptadecanoylphosphatidylglycerophosphate  (cytosol)

128. anteisoheptadecanoyl-Phosphatidylglycerophosphate phosphohydrolase (rxn10266), EC 3.1.3.27
   H2O + Dianteisoheptadecanoylphosphatidylglycerophosphate => Phosphate + H+ + Dianteisoheptadecanoylphosphatidylglycerol  (cytosol)

129. isotetradecanoyl-phosphatidate cytidylyltransferase (rxn10222), EC 2.7.7.41
   CTP + 1,2-diisotetradecanoyl-sn-glycerol 3-phosphate <=> PPi + CDP-1,2-diisotetradecanoylglycerol  (cytosol)

130. isotetradecanoyl-CDPdiacylglycerol-serine O-phosphatidyltransferase (rxn10228), EC 2.7.8.8
   L-Serine + CDP-1,2-diisotetradecanoylglycerol => CMP + H+ + Diisotetradecanoylphosphatidylserine  (cytosol)

131. isotetradecanoyl-CDPdiacylglycerol:sn-glycerol-3-phosphate 3-phosphatidyltransferase (rxn10261), EC 2.7.8.5
   Glycerol-3-phosphate + CDP-1,2-diisotetradecanoylglycerol => CMP + Diisotetradecanoylphosphatidylglycerophosphate  (cytosol)

132. isotetradecanoyl-Phosphatidylglycerophosphate phosphohydrolase (rxn10267), EC 3.1.3.27
   H2O + Diisotetradecanoylphosphatidylglycerophosphate => Phosphate + H+ + Diisotetradecanoylphosphatidylglycerol  (cytosol)

133. isopentadecanoyl-phosphatidate cytidylyltransferase (rxn10223), EC 2.7.7.41
   CTP + 1,2-diisopentadecanoyl-sn-glycerol 3-phosphate <=> PPi + CDP-1,2-diisopentadecanoylglycerol  (cytosol)

134. isopentadecanoyl-CDPdiacylglycerol-serine O-phosphatidyltransferase (rxn10229), EC 2.7.8.8
   L-Serine + CDP-1,2-diisopentadecanoylglycerol => CMP + H+ + Diisopentadecanoylphosphatidylserine  (cytosol)

135. isopentadecanoyl-CDPdiacylglycerol:sn-glycerol-3-phosphate 3-phosphatidyltransferase (rxn10262), EC 2.7.8.5
   Glycerol-3-phosphate + CDP-1,2-diisopentadecanoylglycerol => CMP + Diisopentadecanoylphosphatidylglycerophosphate  (cytosol)

136. isopentadecanoyl-Phosphatidylglycerophosphate phosphohydrolase (rxn10268), EC 3.1.3.27
   H2O + Diisopentadecanoylphosphatidylglycerophosphate => Phosphate + H+ + Diisopentadecanoylphosphatidylglycerol  (cytosol)

137. anteisopentadecanoyl-phosphatidate cytidylyltransferase (rxn10224), EC 2.7.7.41
   CTP + 1,2-dianteisopentadecanoyl-sn-glycerol 3-phosphate <=> PPi + CDP-1,2-dianteisopentadecanoylglycerol  (cytosol)

138. anteisopentadecanoyl-CDPdiacylglycerol-serine O-phosphatidyltransferase (rxn10230), EC 2.7.8.8
   L-Serine + CDP-1,2-dianteisopentadecanoylglycerol => CMP + H+ + Dianteisopentadecanoylphosphatidylserine  (cytosol)

139. anteisopentadecanoyl-CDPdiacylglycerol:sn-glycerol-3-phosphate 3-phosphatidyltransferase (rxn10263), EC 2.7.8.5
   Glycerol-3-phosphate + CDP-1,2-dianteisopentadecanoylglycerol => CMP + Dianteisopentadecanoylphosphatidylglycerophosphate  (cytosol)

140. anteisopentadecanoyl-Phosphatidylglycerophosphate phosphohydrolase (rxn10269), EC 3.1.3.27
   H2O + Dianteisopentadecanoylphosphatidylglycerophosphate => Phosphate + H+ + Dianteisopentadecanoylphosphatidylglycerol  (cytosol)

141. isohexadecanoyl-phosphatidate cytidylyltransferase (rxn10225), EC 2.7.7.41
   CTP + 1,2-diisohexadecanoyl-sn-glycerol 3-phosphate <=> PPi + CDP-1,2-diisohexadecanoylglycerol  (cytosol)

142. isohexadecanoyl-CDPdiacylglycerol-serine O-phosphatidyltransferase (rxn10231), EC 2.7.8.8
   L-Serine + CDP-1,2-diisohexadecanoylglycerol => CMP + H+ + Diisohexadecanoylphosphatidylserine  (cytosol)

143. isohexadecanoyl-CDPdiacylglycerol:sn-glycerol-3-phosphate 3-phosphatidyltransferase (rxn10264), EC 2.7.8.5
   Glycerol-3-phosphate + CDP-1,2-diisohexadecanoylglycerol => CMP + Diisohexadecanoylphosphatidylglycerophosphate  (cytosol)

144. isohexadecanoyl-Phosphatidylglycerophosphate phosphohydrolase (rxn10270), EC 3.1.3.27
   H2O + Diisohexadecanoylphosphatidylglycerophosphate => Phosphate + H+ + Diisohexadecanoylphosphatidylglycerol  (cytosol)

145. (S)-2-Aceto-2-hydroxybutanoate pyruvate-lyase (carboxylating) (rxn03194), EC 2.2.1.6
   2-Oxobutyrate + 2-Hydroxyethyl-ThPP => TPP + 2-Aceto-2-hydroxybutanoate  (cytosol)

146. D-xylulose-5-phosphate:thiamin diphosphate (rxn04676), EC 2.2.1.1, 2.2.1.3
   TPP + D-Xylulose5-phosphate <=> Glyceraldehyde3-phosphate + 2-(1,2-Dihydroxyethyl)-TPP  (cytosol)

147. D-Sedoheptulose-7-phosphate:thiamin diphosphate (rxn04678), EC 2.2.1.1
   TPP + Sedoheptulose7-phosphate <=> ribose-5-phosphate + 2-(1,2-Dihydroxyethyl)-TPP  (cytosol)

148. thiamin diphosphatase, extracellular (rxn09632), EC 3.1.3.2
   2 H2O + TPP => 2 Phosphate + 2 H+ + Thiamin  (cytosol)

149. proline oxidase (rxn13741), EC 1.5.1.2
   L-Proline + Ubiquinone-8 => H+ + 1-Pyrroline-5-carboxylate + Ubiquinol-8  (cytosol)

150. Taurodeoxycholate amidohydrolase (rxn03095), EC 3.5.1.24
   H2O + Taurodeoxycholate <=> Taurine + Deoxycholate  (cytosol)

151. D-Mannitol-1-phosphate:NAD+ 5-oxidoreductase (rxn00546), EC 1.1.1.17
   NAD + D-mannitol-1-phosphate <=> NADH + H+ + D-fructose-6-phosphate  (cytosol)

152. Pyrophosphate:D-fructose-6-phosphate 1-phosphotransferase (rxn00551), EC 2.7.1.90
   PPi + D-fructose-6-phosphate => Phosphate + H+ + D-fructose-1,6-bisphosphate  (cytosol)

153. D-Glucose-6-phosphate ketol-isomerase (rxn00558), EC 5.3.1.9
   D-glucose-6-phosphate <=> D-fructose-6-phosphate  (cytosol)

154. D-Mannose-6-phosphate ketol-isomerase (rxn00559), EC 5.3.1.8
   D-mannose-6-phosphate <=> D-fructose-6-phosphate  (cytosol)

155. ATP:D-fructose 6-phosphotransferase (rxn00547), EC 2.7.1.1, 2.7.1.4
   ATP + D-Fructose => ADP + D-fructose-6-phosphate  (cytosol)

156. 6-Phospho-beta-D-glucosyl-(1,4)-D-gluxose glucohydrolase (rxn00608), EC 3.2.1.86
   H2O + cellobiose 6-phoshate => D-Glucose + D-glucose-6-phosphate  (cytosol)

157. Amylomaltase (maltohexaose) (rxn08129), EC 2.4.1.25
   Maltose + Maltohexaose <=> D-Glucose + Maltoheptaose  (cytosol)

158. Glucokinase (rxn09502), EC 2.7.1.2
   ATP + D-Glucose => ADP + beta-D-Glucose 6-phosphate  (cytosol)

159. beta-glucosidase (methyl-alpha-D-glucoside) (rxn09978), EC 3.2.1.21
   H2O + alpha-Methyl-D-glucoside <=> D-Glucose + Methanol  (cytosol)

160. beta-glucosidase (rxn09979), EC 3.2.1.21
   H2O + beta-Methylglucoside <=> D-Glucose + Methanol  (cytosol)

161. Hydorogen-peroxide:hydrogen-peroxide oxidoreductase (rxn00427), EC 1.11.1.6, 1.11.1.7
   H2O2 + Methanol => 2 H2O + Formaldehyde  (cytosol)

162. Protein-L-glutamate-O4-methyl-ester acylhydrolase (rxn06196), EC 3.1.1.61
   H2O + Protein glutamate methyl ester <=> H+ + Methanol + Protein glutamate  (cytosol)

163. S-Adenosyl-L-methionine:protein-L-glutamate O-methyltransferase (rxn06195), EC 2.1.1.80
   S-Adenosyl-L-methionine + Protein glutamate => S-Adenosyl-homocysteine + Protein glutamate methyl ester  (cytosol)

164. 1L-myo-Inositol-1-phosphate lyase (isomerizing) (rxn00609), EC 5.5.1.4
   Inositol 1-phosphate <=> D-glucose-6-phosphate  (cytosol)

165. Glycerophosphodiester glycerophosphohydrolase (rxn00622), EC 3.1.4.46
   H2O + Glycerophosphodiester => Alcohol + Glycerol-3-phosphate  (cytosol)

166. thiol-containing-reductant:hydroperoxide oxidoreductase (rxn12013), EC 1.11.1.15
   H2O + Alcohol + R-S-S-R => 2 RSH + ROOH  (cytosol)

167. thiol-containing-reductant:hydroperoxide oxidoreductase (rxn07199), EC 1.11.1.15
   2 RSH + ROOH <=> H2O + ROH + R-S-S-R  (cytosol)

168. G3POA_BS (rxn05269), EC 2.3.1.15
   Glycerol-3-phosphate + 0.1 Palmitoyl-CoA + 0.03 strcoa + 0.03 Myristoyl-CoA + 0.07 fa11coa + 0.17 fa12coa + 0.01 fa1coa + 0.2 fa3coa + 0.34 fa4coa + 0.05 fa6coa <=> CoA + 0.01 1ag3p_BS  (cytosol)

169. glycerol-3-phosphate O-acyltransferase (rxn10410), EC 2.3.1.15
   Glycerol-3-phosphate + 0.1 Palmitoyl-CoA + 0.03 strcoa + 0.03 Myristoyl-CoA + 0.07 Iso-C17:0 CoA + 0.17 Anteiso-C17:0 CoA + 0.01 Iso-C14:0 CoA + 0.2 Iso-C15:0 CoA + 0.34 Anteiso-C15:0 CoA + 0.05 Iso-C16:0 CoA <=> CoA + 0.01 1ag3p_BS  (cytosol)

170. glycerol-3-phosphate acyltransferase (C12:0) (rxn08546), EC 2.3.1.15
   Glycerol-3-phosphate + Dodecanoyl-ACP => ACP + 1-dodecanoyl-sn-glycerol 3-phosphate  (cytosol)

171. tetradecanoyl-ACP:[acyl-carrier-protein] transferase (rxn05457), EC 2.3.1.1
   CoA + Myristoyl-ACP <=> Myristoyl-CoA + ACP  (cytosol)

172. myristoyl-glycerol-3-phosphate O-acyltransferase (rxn10203), EC 2.3.1.15
   Glycerol-3-phosphate + Myristoyl-CoA => CoA + 1-tetradecanoyl-sn-glycerol 3-phosphate  (cytosol)

173. 1-tetradecanoyl-sn-glycerol 3-phosphate O-acyltransferase (n-C14:0) (rxn08084), EC 2.3.1.51
   Myristoyl-ACP + 1-tetradecanoyl-sn-glycerol 3-phosphate => ACP + 1,2-ditetradecanoyl-sn-glycerol 3-phosphate  (cytosol)